One subsystem of Psychrobacter_sp_A36_bc80_testmultiplegenomes (TheMEMOLab/SalmonMicrobialGenomeAtlas_SMGA), a genome-scale metabolic model of an organism or community that the file does not name: 14 reactions and 16 genes.

reaction | equation | compartment | EC | gene rule | PMID
acetyl-CoA C-acyltransferase (butanoyl-CoA) (r) | Acetyl-CoA + Butanoyl-CoA <-> 3-Oxohexanoyl-CoA + CoA | cytosol | 2.3.1.16, 2.3.1.9 | (Psychrobacter_sp._A36_bc80__testmultiplegenomes.RAST.CDS.3536 or Psychrobacter_sp._A36_bc80__testmultiplegenomes.RAST.CDS.1223 or Psychrobacter_sp._A36_bc80__testmultiplegenomes.RAST.CDS.1222 or Psychrobacter_sp._A36_bc80__testmultiplegenomes.RAST.CDS.3143 or Psychrobacter_sp._A36_bc80__testmultiplegenomes.RAST.CDS.201 or Psychrobacter_sp._A36_bc80__testmultiplegenomes.RAST.CDS.3535 or Psychrobacter_sp._A36_bc80__testmultiplegenomes.RAST.CDS.1224) or (Psychrobacter_sp._A36_bc80__testmultiplegenomes.RAST.CDS.3536 or Psychrobacter_sp._A36_bc80__testmultiplegenomes.RAST.CDS.201 or Psychrobacter_sp._A36_bc80__testmultiplegenomes.RAST.CDS.3535 or Psychrobacter_sp._A36_bc80__testmultiplegenomes.RAST.CDS.3041) | -
acetyl-CoA C-acyltransferase (hexanoyl-CoA) (r) | Acetyl-CoA + Hexanoyl-CoA (n-C6:0CoA) <-> 3-Oxooctanoyl-CoA + CoA | cytosol | 2.3.1.9 | Psychrobacter_sp._A36_bc80__testmultiplegenomes.RAST.CDS.3535 or Psychrobacter_sp._A36_bc80__testmultiplegenomes.RAST.CDS.201 or Psychrobacter_sp._A36_bc80__testmultiplegenomes.RAST.CDS.1224 or Psychrobacter_sp._A36_bc80__testmultiplegenomes.RAST.CDS.3536 or Psychrobacter_sp._A36_bc80__testmultiplegenomes.RAST.CDS.3143 or Psychrobacter_sp._A36_bc80__testmultiplegenomes.RAST.CDS.1222 or Psychrobacter_sp._A36_bc80__testmultiplegenomes.RAST.CDS.1223 | -
acetyl-CoA C-acyltransferase (octanoyl-CoA) (r) | Acetyl-CoA + Octanoyl-CoA (n-C8:0CoA) <-> 3-Oxodecanoyl-CoA + CoA | cytosol | 2.3.1.16, 2.3.1.9 | (Psychrobacter_sp._A36_bc80__testmultiplegenomes.RAST.CDS.3536 or Psychrobacter_sp._A36_bc80__testmultiplegenomes.RAST.CDS.1223 or Psychrobacter_sp._A36_bc80__testmultiplegenomes.RAST.CDS.3143 or Psychrobacter_sp._A36_bc80__testmultiplegenomes.RAST.CDS.1222 or Psychrobacter_sp._A36_bc80__testmultiplegenomes.RAST.CDS.201 or Psychrobacter_sp._A36_bc80__testmultiplegenomes.RAST.CDS.3535 or Psychrobacter_sp._A36_bc80__testmultiplegenomes.RAST.CDS.1224) or (Psychrobacter_sp._A36_bc80__testmultiplegenomes.RAST.CDS.1224 or Psychrobacter_sp._A36_bc80__testmultiplegenomes.RAST.CDS.3535 or Psychrobacter_sp._A36_bc80__testmultiplegenomes.RAST.CDS.201 or Psychrobacter_sp._A36_bc80__testmultiplegenomes.RAST.CDS.3143 or Psychrobacter_sp._A36_bc80__testmultiplegenomes.RAST.CDS.1222 or Psychrobacter_sp._A36_bc80__testmultiplegenomes.RAST.CDS.1223 or Psychrobacter_sp._A36_bc80__testmultiplegenomes.RAST.CDS.3536) | -
acetyl-CoA C-acyltransferase (decanoyl-CoA) (r) | Acetyl-CoA + Decanoyl-CoA (n-C10:0CoA) <-> 3-Oxododecanoyl-CoA + CoA | cytosol | 2.3.1.9 | (Psychrobacter_sp._A36_bc80__testmultiplegenomes.RAST.CDS.201 or Psychrobacter_sp._A36_bc80__testmultiplegenomes.RAST.CDS.3535 or Psychrobacter_sp._A36_bc80__testmultiplegenomes.RAST.CDS.1224 or Psychrobacter_sp._A36_bc80__testmultiplegenomes.RAST.CDS.3536 or Psychrobacter_sp._A36_bc80__testmultiplegenomes.RAST.CDS.1223 or Psychrobacter_sp._A36_bc80__testmultiplegenomes.RAST.CDS.1222 or Psychrobacter_sp._A36_bc80__testmultiplegenomes.RAST.CDS.3143) or (Psychrobacter_sp._A36_bc80__testmultiplegenomes.RAST.CDS.1224 or Psychrobacter_sp._A36_bc80__testmultiplegenomes.RAST.CDS.3535 or Psychrobacter_sp._A36_bc80__testmultiplegenomes.RAST.CDS.201 or Psychrobacter_sp._A36_bc80__testmultiplegenomes.RAST.CDS.3143 or Psychrobacter_sp._A36_bc80__testmultiplegenomes.RAST.CDS.1222 or Psychrobacter_sp._A36_bc80__testmultiplegenomes.RAST.CDS.1223 or Psychrobacter_sp._A36_bc80__testmultiplegenomes.RAST.CDS.3536) | -
acetyl-CoA C-acyltransferase (dodecanoyl-CoA) (r) | Acetyl-CoA + Dodecanoyl-CoA (n-C12:0CoA) <-> 3-Oxotetradecanoyl-CoA + CoA | cytosol | 2.3.1.16, 2.3.1.9 | (Psychrobacter_sp._A36_bc80__testmultiplegenomes.RAST.CDS.3536 or Psychrobacter_sp._A36_bc80__testmultiplegenomes.RAST.CDS.1223 or Psychrobacter_sp._A36_bc80__testmultiplegenomes.RAST.CDS.1222 or Psychrobacter_sp._A36_bc80__testmultiplegenomes.RAST.CDS.3143 or Psychrobacter_sp._A36_bc80__testmultiplegenomes.RAST.CDS.201 or Psychrobacter_sp._A36_bc80__testmultiplegenomes.RAST.CDS.3535 or Psychrobacter_sp._A36_bc80__testmultiplegenomes.RAST.CDS.1224) or (Psychrobacter_sp._A36_bc80__testmultiplegenomes.RAST.CDS.3536 or Psychrobacter_sp._A36_bc80__testmultiplegenomes.RAST.CDS.1223 or Psychrobacter_sp._A36_bc80__testmultiplegenomes.RAST.CDS.1222 or Psychrobacter_sp._A36_bc80__testmultiplegenomes.RAST.CDS.3143 or Psychrobacter_sp._A36_bc80__testmultiplegenomes.RAST.CDS.201 or Psychrobacter_sp._A36_bc80__testmultiplegenomes.RAST.CDS.3535 or Psychrobacter_sp._A36_bc80__testmultiplegenomes.RAST.CDS.1224) | -
acetyl-CoA C-acyltransferase (tetradecanoyl-CoA) (r) | Acetyl-CoA + Tetradecanoyl-CoA (n-C14:0CoA) <-> 3-oxopalmitoyl-CoA(4-) + CoA | cytosol | 2.3.1.155, 2.3.1.16, 2.3.1.9 | Psychrobacter_sp._A36_bc80__testmultiplegenomes.RAST.CDS.1224 or Psychrobacter_sp._A36_bc80__testmultiplegenomes.RAST.CDS.201 or Psychrobacter_sp._A36_bc80__testmultiplegenomes.RAST.CDS.3535 or Psychrobacter_sp._A36_bc80__testmultiplegenomes.RAST.CDS.1223 or Psychrobacter_sp._A36_bc80__testmultiplegenomes.RAST.CDS.3143 or Psychrobacter_sp._A36_bc80__testmultiplegenomes.RAST.CDS.1222 or Psychrobacter_sp._A36_bc80__testmultiplegenomes.RAST.CDS.3536 | -
Acetyl Coenzyme A Carboxylase | Acetyl-CoA + ATP + Bicarbonate -> ADP + H+ + Malonyl-CoA + phosphate | cytosol | 6.4.1.2 | Psychrobacter_sp._A36_bc80__testmultiplegenomes.RAST.CDS.362 or Psychrobacter_sp._A36_bc80__testmultiplegenomes.RAST.CDS.3813 | -
Malonyl Coenzyme A-Acp Transacylase | acyl carrier protein + Malonyl-CoA <-> CoA + Malonyl-[acyl-carrier protein] | cytosol | 2.3.1.-, 2.3.1.0, 2.3.1.39 | Psychrobacter_sp._A36_bc80__testmultiplegenomes.RAST.CDS.3751 or (Psychrobacter_sp._A36_bc80__testmultiplegenomes.RAST.CDS.3754 or Psychrobacter_sp._A36_bc80__testmultiplegenomes.RAST.CDS.3755 or Psychrobacter_sp._A36_bc80__testmultiplegenomes.RAST.CDS.3753) | -
Acetyl Coenzyme A Acp Transacylase | acyl carrier protein + Acetyl-CoA <-> Acetyl-ACP + CoA | cytosol | 2.3.1.-, 2.3.1.179, 2.3.1.180 | Psychrobacter_sp._A36_bc80__testmultiplegenomes.RAST.CDS.3751 | -
fatty-acid-CoA thioesterase (dodecanoate) | Dodecanoyl-CoA (n-C12:0CoA) + H2O -> CoA + laurate + H+ | cytosol | 3.1.2.2 | Psychrobacter_sp._A36_bc80__testmultiplegenomes.RAST.CDS.1136 or Psychrobacter_sp._A36_bc80__testmultiplegenomes.RAST.CDS.1135 | -
fatty-acid-CoA thioesterase (tetradecenoate) | H2O + Tetradecenoyl-CoA (n-C14:1CoA) -> CoA + H+ + tetradecenoate (n-C14:1) | cytosol | - | Psychrobacter_sp._A36_bc80__testmultiplegenomes.RAST.CDS.1135 or Psychrobacter_sp._A36_bc80__testmultiplegenomes.RAST.CDS.1136 | -
fatty-acid-CoA thioesterase (hexadecanoate) | H2O + Palmitoyl-CoA (n-C16:0CoA) -> CoA + H+ + Hexadecanoate (n-C16:0) | cytosol | 3.1.2.2, 3.1.2.22 | Psychrobacter_sp._A36_bc80__testmultiplegenomes.RAST.CDS.1136 or Psychrobacter_sp._A36_bc80__testmultiplegenomes.RAST.CDS.1135 | -
fatty-acid-CoA thioesterase (octadecanoate) | H2O + Stearoyl-CoA (n-C18:0CoA) -> CoA + H+ + octadecanoate (n-C18:0) | cytosol | 3.1.2.2 | Psychrobacter_sp._A36_bc80__testmultiplegenomes.RAST.CDS.1135 or Psychrobacter_sp._A36_bc80__testmultiplegenomes.RAST.CDS.1136 | -
fatty-acid-CoA thioesterase (tetradecanoate) | H2O + Tetradecanoyl-CoA (n-C14:0CoA) -> CoA + H+ + tetradecanoate (n-C14:0) | cytosol | - | Psychrobacter_sp._A36_bc80__testmultiplegenomes.RAST.CDS.1136 or Psychrobacter_sp._A36_bc80__testmultiplegenomes.RAST.CDS.1135 | -

Subsystem: Fatty acid oxidation